# Cardiolipin Biosynthesis CL(18:1(9Z)/14:0/14:0/14:0) (SMP0213843)

Organism: Homo sapiens
Category: Metabolic

## Reactions among these elements
1. Dihydroxyacetone phosphate + NADH => Glycerol 3-phosphate + NAD; enzyme: Glycerol-3-phosphate dehydrogenase [NAD(+)], cytoplasmic (GPD1)
2. Oleoyl-CoA + Glycerol 3-phosphate => Coenzyme A + LysoPA(18:1(9Z)/0:0); enzyme: Glycerol-3-phosphate acyltransferase (GPAM), glycerol-3-phosphate acyltransferase

## Proteins
Glycerol-3-phosphate dehydrogenase [NAD(+)], cytoplasmic (GPD1, P21695); 1-Acyl-sn-glycerol-3-phosphate acyltransferase epsilon (AGPAT5, Q9NUQ2); Phosphatidate cytidylyltransferase 2 (CDS2, O95674); CDP-diacylglycerol--glycerol-3-phosphate 3-phosphatidyltransferase, mitochondrial (PGS1, Q32NB8); Phosphatidylglycerophosphatase and protein-tyrosine phosphatase 1 (PTPMT1, Q8WUK0); Cardiolipin synthase (CRLS1, Q9UJA2); Glycerol-3-phosphate acyltransferase

## Genes in the diagram
GPAM

## Metabolites
CDP-DG(14:0/14:0); CDP-DG(18:1(9Z)/14:0); CL(18:1(9Z)/14:0/14:0/14:0); Coenzyme A; Cytidine monophosphate; Cytidine triphosphate; Dihydroxyacetone phosphate; Glycerol 3-phosphate; Hydrogen Ion; LysoPA(18:1(9Z)/0:0); NAD; NADH; Oleoyl-CoA; PA(18:1(9Z)/14:0); PG(16:0/16:0); PGP(18:1(9Z)/14:0); Phosphate; Pyrophosphate; Tetradecanoyl-CoA ; Water

## Summary
Cardiolipin (CL) is an important component of the inner mitochondrial membrane where it constitutes about 20% of the total lipid composition. It is essential for the optimal function of numerous enzymes that are involved in mitochondrial energy metabolism (Wikipedia). Cardiolipin biosynthesis occurs mainly in the mitochondria, but there also exists an alternative synthesis route for CDP-diacylglycerol that takes place in the endoplasmic reticulum. This second route may supplement this pathway. All membrane-localized enzymes are coloured dark green in the image. First, dihydroxyacetone phosphate (or glycerone phosphate) from glycolysis is used by the cytosolic enzyme glycerol-3-phosphate dehydrogenase [NAD(+)] to synthesize sn-glycerol 3-phosphate. Second, the mitochondrial outer membrane enzyme glycerol-3-phosphate acyltransferase esterifies an acyl-group to the sn-1 position of sn-glycerol 3-phosphate to form 1-acyl-sn-glycerol 3-phosphate (lysophosphatidic acid or LPA). Third, the enzyme 1-acyl-sn-glycerol-3-phosphate acyltransferase converts LPA into phosphatidic acid (PA or 1,2-diacyl-sn-glycerol 3-phosphate) by esterifying an acyl-group to the sn-2 position of the glycerol backbone. PA is then transferred to the inner mitochondrial membrane to continue cardiolipin synthesis. Fourth, magnesium-dependent phosphatidate cytidylyltransferase catalyzes the conversion of PA into CDP-diacylglycerol. Fifth, CDP-diacylglycerol--glycerol-3-phosphate 3-phosphatidyltransferase synthesizes phosphatidylglycerophosphate (PGP). Sixth, phosphatidylglycerophosphatase and protein-tyrosine phosphatase dephosphorylates PGP to form phosphatidylglycerol (PG). Last, cardiolipin synthase catalyzes the synthesis of cardiolipin by transferring a phosphatidyl group from a second CDP-diacylglycerol to PG. It requires a divalent metal cation cofactor.

## References
PMID 16678169, PMID 21173190, PMID 22409430, PMID 18238778, PMID 24549054, PMID 7772607, PMID 14702039, PMID 17974005